One subsystem of 1310.8 (emmamglass/PATHGENN), a genome-scale metabolic model of Streptococcus sobrinus: 65 reactions and 50 genes.
The model file names no subsystems; reactions are grouped by the subsystem or pathway that their identifiers have in BiGG, VMH, KEGG or MetaCyc, so a group may be only a fragment of its pathway.
The model names genes by KEGG entries, such as ssob:DK181_03945. These are probably homologs, not this organism's own genes.

1. ODCase, EC 4.1.1.23
   Orotidylic acid + H+ => UMP + CO2  (cytosol)
   Genes: ssob:DK181_03945

2. Ump Kinase, EC 2.7.4.14, 2.7.4.22, 2.7.4.4
   ATP + H+ + UMP <=> ADP + UDP  (cytosol)
   Genes: ssob:DK181_06775 or ssob:DK181_02685

3. Rxnqt-4150, EC 3.1.3.5
   H2O + UMP => Phosphate + Uridine  (cytosol)
   Genes: bih:BIP78_1623 or ssob:DK181_03975 or ssob:DK181_05090 or paee:R70331_06225

4. Cytidine Deaminase, EC 3.5.4.5
   Cytidine + H2O + H+ <=> Uridine + NH3  (cytosol)
   Genes: sagp:V193_04415 or ssob:DK181_06315

5. Uridine:Phosphate Alpha-D-Ribosyltransferase, EC 2.4.2.2, 2.4.2.3
   Phosphate + Uridine <=> Uracil + Ribose 1-phosphate  (cytosol)
   Genes: ssob:DK181_06325

6. deoxyuridine:orthophosphate 2-deoxy-D-ribosyltransferase, EC 2.4.2.1, 2.4.2.23, 2.4.2.3
   Deoxyuridine + Phosphate <=> Uracil + deoxyribose-1-phosphate  (cytosol)
   Genes: ssob:DK181_03850 or ssob:DK181_03865 or apv:Apar_0977 or ssob:DK181_06325

7. UMP diphosphorylase, EC 2.4.2.9
   Uracil + PRPP => PPi + H+ + UMP  (cytosol)
   Genes: ssob:DK181_08600 or ssob:DK181_04940

8. ITP:uridine 5'-phosphotransferase, EC 2.7.1.48
   ITP + Uridine <=> IDP + H+ + UMP  (cytosol)
   Genes: ssob:DK181_04535

9. ITP:cytidine 5'-phosphotransferase, EC 2.7.1.48
   ITP + Cytidine <=> CMP + H+ + IDP  (cytosol)
   Genes: ssob:DK181_04535

10. dUTP:uridine 5'-phosphotransferase, EC 2.7.1.48
   Uridine + dUTP <=> H+ + UMP + dUDP  (cytosol)
   Genes: ssob:DK181_04535

11. dGTP:uridine 5'-phosphotransferase, EC 2.7.1.48
   dGTP + Uridine <=> H+ + UMP + dGDP  (cytosol)
   Genes: ssob:DK181_04535

12. GTP:uridine 5'-phosphotransferase, EC 2.7.1.48
   GTP + Uridine <=> GDP + H+ + UMP  (cytosol)
   Genes: ssob:DK181_04535

13. UTP:uridine 5'-phosphotransferase, EC 2.7.1.48
   UTP + Uridine <=> UDP + H+ + UMP  (cytosol)
   Genes: ssob:DK181_04535

14. dCTP:uridine 5'-phosphotransferase, EC 2.7.1.48
   Uridine + dCTP <=> H+ + UMP + dCDP  (cytosol)
   Genes: ssob:DK181_04535

15. dTTP:uridine 5'-phosphotransferase, EC 2.7.1.48
   Uridine + TTP <=> H+ + UMP + dTDP  (cytosol)
   Genes: ssob:DK181_04535

16. ATP:uridine 5'-phosphotransferase, EC 2.7.1.48
   ATP + Uridine <=> ADP + H+ + UMP  (cytosol)
   Genes: ssob:DK181_04535

17. dATP:uridine 5'-phosphotransferase, EC 2.7.1.48
   dATP + Uridine <=> H+ + UMP + dADP  (cytosol)
   Genes: ssob:DK181_04535

18. dATP:cytidine 5'-phosphotransferase, EC 2.7.1.48
   dATP + Cytidine <=> CMP + H+ + dADP  (cytosol)
   Genes: ssob:DK181_04535

19. Thymidylate Kinase, EC 2.7.4.12, 2.7.4.13, 2.7.4.9
   dTMP + ATP + H+ <=> dTDP + ADP  (cytosol)
   Genes: ssob:DK181_02485

20. dTTP:cytidine 5'-phosphotransferase, EC 2.7.1.48
   TTP + Cytidine <=> CMP + H+ + dTDP  (cytosol)
   Genes: ssob:DK181_04535

21. Dtdp Phosphotransferase, EC 2.7.4.6
   ATP + dTDP <=> ADP + TTP  (cytosol)
   Genes: ssob:DK181_06810

22. Cytidylate Kinase, EC 2.7.4.14, 2.7.4.25
   dCMP + ATP + H+ <=> dCDP + ADP  (cytosol)
   Genes: ssob:DK181_06775

23. 2'-Deoxycytidine diphosphate:oxidized-thioredoxin 2'-oxidoreductase, EC 1.17.4.1
   CDP + trdrd <=> H2O + dCDP + trdox  (cytosol)
   Genes: abi:Aboo_1160 or ssob:DK181_03370 or rmr:Rmar_0431 or ssob:DK181_03375 or jpo:G7058_09485

24. dCTP:cytidine 5'-phosphotransferase, EC 2.7.1.48
   dCTP + Cytidine <=> CMP + H+ + dCDP  (cytosol)
   Genes: ssob:DK181_04535

25. Dcdp Phosphotransferase, EC 2.7.4.6
   ATP + dCDP <=> ADP + dCTP  (cytosol)
   Genes: ssob:DK181_06810

26. Thioredoxin Reductase (Nadph), EC 1.6.4.5, 1.8.1.9
   NADPH + H+ + trdox <=> NADP + trdrd  (cytosol)
   Genes: dmt:DESME_05520 or ipo:Ilyop_2474 or ssob:DK181_01825 or bprc:D521_1445 or tsm:ASU32_13775

27. 2'-Deoxyuridine 5'-diphosphate:oxidized-thioredoxin, EC 1.17.4.1
   UDP + trdrd <=> H2O + dUDP + trdox  (cytosol)
   Genes: abi:Aboo_1160 or ssob:DK181_03370 or rmr:Rmar_0431 or ssob:DK181_03375 or jpo:G7058_09485

28. ATP:dUMP phosphotransferase, EC 2.7.4.4, 2.7.4.9
   dUMP + ATP + H+ <=> ADP + dUDP  (cytosol)
   Genes: ssob:DK181_02485

29. dUTP:cytidine 5'-phosphotransferase, EC 2.7.1.48
   dUTP + Cytidine <=> CMP + H+ + dUDP  (cytosol)
   Genes: ssob:DK181_04535

30. Dudp Phosphotransferase, EC 2.7.4.6
   ATP + dUDP <=> ADP + dUTP  (cytosol)
   Genes: ssob:DK181_06810

31. Dutp Pyrophosphatase, EC 3.6.1.19, 3.6.1.23
   dUTP + H2O => PPi + 2 H+ + dUMP  (cytosol)
   Genes: ssob:DK181_02945 or ntr:B0W44_04475 or ssob:DK181_09675

32. 5'-Nucleotidase (Dump), EC 3.1.3.5
   H2O + dUMP => Phosphate + Deoxyuridine  (cytosol)
   Genes: bih:BIP78_1623 or ssob:DK181_03975 or ssob:DK181_05090 or paee:R70331_06225

33. Deoxycytidine aminohydrolase, EC 3.5.4.14, 3.5.4.5
   Deoxycytidine + H2O + H+ <=> NH3 + Deoxyuridine  (cytosol)
   Genes: sagp:V193_04415 or ssob:DK181_06315

34. ATP:deoxyuridine 5'-phosphotransferase, EC 2.7.1.21
   ATP + Deoxyuridine <=> ADP + H+ + dUMP  (cytosol)
   Genes: ssob:DK181_05210

35. Dcmp Aminohydrolase, EC 3.5.4.12
   H2O + H+ + dCMP <=> NH3 + dUMP  (cytosol)
   Genes: ssob:DK181_02090

36. 5,10-Methylenetetrahydrofolate:dUMP C-methyltransferase, EC 2.1.1.45
   5-10-Methylenetetrahydrofolate + dUMP => dTMP + Dihydrofolate  (cytosol)
   Genes: ssob:DK181_05745

37. 5'-nucleotidase (dTMP), EC 3.1.3.35, 3.1.3.5
   H2O + dTMP => Thymidine + Phosphate  (cytosol)
   Genes: bih:BIP78_1623 or ssob:DK181_03975 or ssob:DK181_05090 or paee:R70331_06225

38. ATP:thymidine 5'-phosphotransferase, EC 2.7.1.21
   Thymidine + ATP <=> dTMP + ADP + H+  (cytosol)
   Genes: ssob:DK181_05210

39. Thymidine:Phosphate Deoxy-Alpha-D-Ribosyltransferase, EC 2.4.2.2, 2.4.2.4
   Phosphate + Thymidine <=> deoxyribose-1-phosphate + Thymine  (cytosol)
   Genes: ssob:DK181_06325

40. 5-Methylcytosine aminohydrolase, EC 3.5.4.1
   5-Methylcytosine + H2O + H+ <=> Thymine + NH3  (cytosol)
   Genes: sfa:Sfla_2548

41. dGTP:cytidine 5'-phosphotransferase, EC 2.7.1.48
   dGTP + Cytidine <=> CMP + H+ + dGDP  (cytosol)
   Genes: ssob:DK181_04535

42. Cytidine:orthophosphate alpha-D-ribosyltransferase, EC 2.4.2.2
   Cytosine + Ribose 1-phosphate => Phosphate + Cytidine  (cytosol)
   Genes: ssob:DK181_06325

43. UTP:cytidine 5'-phosphotransferase, EC 2.7.1.48
   UTP + Cytidine <=> UDP + CMP + H+  (cytosol)
   Genes: ssob:DK181_04535

44. ATP:cytidine 5'-phosphotransferase, EC 2.7.1.-, 2.7.1.213, 2.7.1.48
   ATP + Cytidine <=> ADP + CMP + H+  (cytosol)
   Genes: ssob:DK181_04535

45. GTP:cytidine 5'-phosphotransferase, EC 2.7.1.-, 2.7.1.48
   GTP + Cytidine <=> GDP + CMP + H+  (cytosol)
   Genes: ssob:DK181_04535

46. Cytosine aminohydrolase, EC 3.5.4.1
   Cytosine + H2O + H+ => NH3 + Uracil  (cytosol)
   Genes: sfa:Sfla_2548

47. Cytidylate Kinase, EC 2.7.4.14, 2.7.4.25
   CMP + ATP + H+ <=> CDP + ADP  (cytosol)
   Genes: ssob:DK181_06775

48. ATP:CDP phosphotransferase, EC 2.7.4.6
   ATP + CDP <=> ADP + CTP  (cytosol)
   Genes: ssob:DK181_06810

49. 5'-Nucleotidase (Dcmp), EC 3.1.3.-, 3.1.3.5
   H2O + dCMP => Phosphate + Deoxycytidine  (cytosol)
   Genes: bih:BIP78_1623 or ssob:DK181_03975 or ssob:DK181_05090 or paee:R70331_06225

50. Cytidine-5'-Monophosphate Phosphohydrolase, EC 3.1.3.5, 3.1.3.91
   H2O + CMP => Phosphate + Cytidine  (cytosol)
   Genes: bih:BIP78_1623 or ssob:DK181_03975 or ssob:DK181_05090 or paee:R70331_06225

51. 2',3'-Cyclic UMP 3'-nucleotidohydrolase, EC 3.1.4.16
   2',3'-Cyclic UMP + H2O <=> 3'-UMP + H+  (cytosol)
   Genes: ssob:DK181_01290 or ssob:DK181_03975

52. 3'-nucleotidase (3'-UMP), EC 3.1.3.6
   H2O + 3'-UMP => Phosphate + Uridine  (cytosol)
   Genes: ssob:DK181_01290 or ssob:DK181_03975

53. 2',3'-Cyclic CMP 3'-nucleotidohydrolase, EC 3.1.4.16
   2',3'-Cyclic CMP + H2O <=> 3'-CMP + H+  (cytosol)
   Genes: ssob:DK181_01290 or ssob:DK181_03975

54. 3'-nucleotidase (3'-cMP), EC 3.1.3.6
   H2O + 3'-CMP => Phosphate + Cytidine  (cytosol)
   Genes: ssob:DK181_01290 or ssob:DK181_03975

55. CARBPSYN-RXN, EC 6.3.5.5
   H2CO3 + H2O + 2 ATP + L-Glutamine => 2 ADP + Phosphate + L-Glutamate + 2 H+ + Carbamoylphosphate  (cytosol)
   Genes: haxi:HAALTHF_04080n or ssob:DK181_04960 or pmo:Pmob_1700 or ssob:DK181_04955

56. ASPCARBTRANS-RXN, EC 2.1.3.2
   Carbamoylphosphate + L-Aspartate => N-Carbamoyl-L-aspartate + Phosphate + H+  (cytosol)
   Genes: ssob:DK181_04950 or smag:AN936_04810

57. Dihydroorotase, EC 3.5.2.3
   H+ + N-Carbamoyl-L-aspartate <=> H2O + S-Dihydroorotate  (cytosol)
   Genes: ssob:DK181_03970

58. (S)-Dihydroorotate:Nad+ Oxidoreductase, EC 1.3.1.14, 1.3.3.2
   S-Dihydroorotate + NAD <=> NADH + H+ + Orotate  (cytosol)
   Genes: cki:Calkr_1374 or ssob:DK181_03940

59. OPRT, EC 2.4.2.10
   PPi + H+ + Orotidylic acid <=> Orotate + PRPP  (cytosol)
   Genes: ssob:DK181_03950

60. Dihydroorotate Dehydrogenase (Ambiguous), EC 1.3.3.1, 1.3.98.1
   O2 + S-Dihydroorotate => H2O2 + Orotate  (cytosol)
   Genes: ssob:DK181_07280

61. 3-Hydroxypropionate:Nadp+ Oxidoreductase, EC 1.1.1.-, 1.1.1.298
   Hydracrylic acid + NADP <=> 3-Oxopropanoate + NADPH + H+  (cytosol)
   Genes: ssob:DK181_05780

62. ATP:UDP phosphotransferase, EC 2.7.4.6
   ATP + UDP <=> ADP + UTP  (cytosol)
   Genes: ssob:DK181_06810

63. CTP synthase, EC 6.3.4.2
   H2O + ATP + L-Glutamine + UTP => ADP + Phosphate + L-Glutamate + CTP + 2 H+  (cytosol)
   Genes: ssob:DK181_01045 or hhm:BN341_18130

64. Utp:Ammonia Ligase (Adp-Forming), EC 6.3.4.2
   ATP + NH3 + UTP => ADP + Phosphate + CTP + 2 H+  (cytosol)
   Genes: ssob:DK181_01045 or hhm:BN341_18130

65. Atp:2'-Deoxy-5-Hydroxymethylcytidine-5'-Diphosphate Phosphotransferase, EC 2.7.4.6
   2'-Deoxy-5-hydroxymethylcytidine-5'-diphosphate + ATP <=> 2'-Deoxy-5-hydroxymethylcytidine-5'-triphosphate + ADP  (cytosol)
   Genes: ssob:DK181_06810

Genes: ssob:DK181_03850, ssob:DK181_03865, apv:Apar_0977, ssob:DK181_06325, dmt:DESME_05520, ipo:Ilyop_2474, ssob:DK181_01825, bprc:D521_1445, tsm:ASU32_13775, ssob:DK181_02485, ssob:DK181_03945, sagp:V193_04415, ssob:DK181_06315, sfa:Sfla_2548, ssob:DK181_06775, ssob:DK181_02685, bih:BIP78_1623, ssob:DK181_03975, ssob:DK181_05090, paee:R70331_06225, ssob:DK181_01290, ssob:DK181_01045, hhm:BN341_18130, ssob:DK181_04950, smag:AN936_04810, haxi:HAALTHF_04080n, ssob:DK181_04960, pmo:Pmob_1700, ssob:DK181_04955, abi:Aboo_1160, ssob:DK181_03370, rmr:Rmar_0431, ssob:DK181_03375, jpo:G7058_09485, ssob:DK181_02945, ntr:B0W44_04475, ssob:DK181_09675, ssob:DK181_05210, ssob:DK181_03950, ssob:DK181_08600, ssob:DK181_04940, ssob:DK181_04535, cki:Calkr_1374, ssob:DK181_03940, ssob:DK181_05780, ssob:DK181_03970, ssob:DK181_06810, ssob:DK181_07280, ssob:DK181_02090, ssob:DK181_05745

Subsystem: Pyrimidine metabolism